ethanol degradation III in an organism or community that the file does not name
Subsystem of filtered-Reactions.tbl (DriesClose/Validation-PaRMMoSaHN), a genome-scale metabolic model of an organism or community that the file does not name. It holds 27 reactions and 1 gene.

1. 2,5-dioxopentanoate:NADP+ 5-oxidoreductase (rxn00196_c0), EC 1.2.1.3, 1.1.1.70
   H2O + NADP + 2,5-Dioxopentanoate ⇌ 2 H+ + 2-Oxoglutarate + NADPH  (cytosol)
   Genes: KDHFCO_12640

2. Acetaldehyde:NAD+ oxidoreductase (rxn00506_c0), EC 1.2.1.3, 1.1.1.70
   H2O + NAD + Acetaldehyde → 2 H+ + NADH + Acetate  (cytosol)
   Genes: KDHFCO_12640

3. Acetate:CoA ligase (AMP-forming) (rxn00175_c0), EC 6.2.1.1
   ATP + CoA + Acetate → PPi + H+ + AMP + Acetyl-CoA  (cytosol)

4. ATP:acetate adenylyltransferase (rxn00226_c0), EC 6.2.1.1
   ATP + Acetate → PPi + Acetyl adenylate  (cytosol)

5. acetyl adenylate:CoA acetyltransferase (rxn00176_c0), EC 6.2.1.1
   CoA + Acetyl adenylate → H+ + AMP + Acetyl-CoA  (cytosol)

6. 3-aminopropanal:NAD+ oxidoreductase (rxn00653_c0), EC 1.2.1.3, 1.1.1.70
   2 H+ + NADH + beta-Alanine ⇌ H2O + NAD + 3-Aminopropanal  (cytosol)
   Genes: KDHFCO_12640

7. D-Glyceraldehyde:NAD+ oxidoreductase (rxn01286_c0), EC 1.2.1.3, 1.1.1.70
   H2O + NAD + D-Glyceraldehyde → 2 H+ + NADH + Glycerate  (cytosol)
   Genes: KDHFCO_12640

8. 4-Aminobutyraldehyde:NAD+ oxidoreductase (rxn01459_c0), EC 1.2.1.3, 1.1.1.70
   H2O + NADP + 4-Aminobutanal → 2 H+ + NADPH + GABA  (cytosol)
   Genes: KDHFCO_12640

9. 4-aminobutanal:NAD+ 1-oxidoreductase (rxn01851_c0), EC 1.2.1.3, 1.1.1.70
   H2O + NAD + 4-Aminobutanal → 2 H+ + NADH + GABA  (cytosol)
   Genes: KDHFCO_12640

10. Indole-3-acetaldehyde:NAD+ oxidoreductase (rxn01937_c0), EC 1.2.1.3, 1.1.1.70
   H2O + NAD + Indoleacetaldehyde ⇌ 2 H+ + NADH + Indoleacetate  (cytosol)
   Genes: KDHFCO_12640

11. 2-Propyn-1-al:NAD+ oxidoreductase (rxn02106_c0), EC 1.2.1.3, 1.1.1.70
   H2O + NAD + 2-Propyn-1-al ⇌ 2 H+ + NADH + Propynoate  (cytosol)
   Genes: KDHFCO_12640

12. D-Glucuronolactone:NAD+ oxidoreductase (rxn02122_c0), EC 1.2.1.3, 1.1.1.70
   2 H2O + NAD + Glucurone → 3 H+ + NADH + D-Glucarate  (cytosol)
   Genes: KDHFCO_12640

13. 4-Trimethylammoniobutanal:NAD+ 1-oxidoreductase (rxn02350_c0), EC 1.2.1.3, 1.1.1.70
   H2O + NAD + 4-Trimethylammoniobutanal ⇌ 2 H+ + NADH + gamma-butyrobetaine  (cytosol)
   Genes: KDHFCO_12640

14. 3,4-Dihydroxyphenylacetaldehyde:NAD+ oxidoreductase (rxn02364_c0), EC 1.2.1.3, 1.1.1.70
   H2O + NAD + Protocatechuatealdehyde ⇌ 2 H+ + NADH + Homoprotocatechuate  (cytosol)
   Genes: KDHFCO_12640

15. (S)-Methylmalonate semialdehyde:NAD+ oxidoreductase (rxn02729_c0), EC 1.2.1.3, 1.1.1.70
   H2O + NAD + 3-Oxo-2-methylpropanoate ⇌ 2 H+ + NADH + Methylmalonate  (cytosol)
   Genes: KDHFCO_12640

16. Imidazole acetaldehyde:NAD+ oxidoreductase (rxn02853_c0), EC 1.2.1.3, 1.1.1.70
   H2O + NAD + Imidazole acetaldehyde ⇌ 2 H+ + NADH + 4-Imidazoleacetate  (cytosol)
   Genes: KDHFCO_12640

17. 3alpha,7alpha-Dihydroxy-5beta-cholestan-26-al:NAD+ oxidoreductase (rxn03106_c0), EC 1.2.1.3, 1.1.1.70
   H2O + NAD + 3alpha,7alpha-Dihydroxy-5beta-cholestan-26-al ⇌ 2 H+ + NADH + 3alpha,7alpha-Dihydroxy-5beta-cholestanate  (cytosol)
   Genes: KDHFCO_12640

18. 3,4-Dihydroxymandelaldehyde:NAD+ oxidoreductase (rxn03335_c0), EC 1.2.1.3, 1.1.1.70
   H2O + NAD + 3,4-Dihydroxymandelaldehyde ⇌ 2 H+ + NADH + Dihydroxymandelic acid  (cytosol)
   Genes: KDHFCO_12640

19. 3-Methoxy-4-hydroxyphenylglycolaldehyde:NAD+ oxidoreductase (rxn03343_c0), EC 1.2.1.3, 1.1.1.70
   H2O + NAD + 3-Methoxy-4-hydroxyphenylglycolaldehyde ⇌ 2 H+ + NADH + Vanillylmandelic acid  (cytosol)
   Genes: KDHFCO_12640

20. 5-Hydroxyindoleacetaldehyde:NAD+ oxidoreductase (rxn03354_c0), EC 1.2.1.3, 1.1.1.70
   H2O + NAD + 5-Hydroxyindoleacetaldehyde ⇌ 2 H+ + NADH + 5-Hydroxyindoleacetate  (cytosol)
   Genes: KDHFCO_12640

21. N4-Acetylaminobutanal:NAD+ oxidoreductase (rxn03423_c0), EC 1.2.1.3, 1.1.1.70
   H2O + NAD + N4-Acetylaminobutanal ⇌ 2 H+ + NADH + 4-Acetamidobutanoate  (cytosol)
   Genes: KDHFCO_12640

22. Chloroacetaldehyde:NAD+ oxidoreductase (rxn03598_c0), EC 1.2.1.3, 1.1.1.70
   H2O + NAD + 2-Chloroethanal ⇌ 2 H+ + NADH + Chloroacetic acid  (cytosol)
   Genes: KDHFCO_12640

23. Aldehyde:NAD+ oxidoreductase (rxn04234_c0), EC 1.2.1.3, 1.1.1.70
   H2O + NAD + Perillaldehyde ⇌ 2 H+ + NADH + Perillic acid  (cytosol)
   Genes: KDHFCO_12640

24. 1-octanal dehydrogenase (NAD+) (rxn09975_c0), EC 1.2.1.3, 1.1.1.70
   H2O + NAD + octanal ⇌ 2 H+ + NADH + octanoate  (cytosol)
   Genes: KDHFCO_12640

25. aldehyde dehydrogenase, putative / antiquitin, putative (rxn31363_c0), EC 1.2.1.3, 1.1.1.70
   H2O + NADP + Acetaldehyde → 2 H+ + NADPH + Acetate  (cytosol)
   Genes: KDHFCO_12640

26. 3-Butyn-1-al:NAD+ oxidoreductase (rxn33160_c0), EC 1.2.1.3, 1.1.1.70
   H2O + NAD + 3-Butyn-1-al ⇌ 2 H+ + NADH + 3-Butynoate  (cytosol)
   Genes: KDHFCO_12640

27. ALDEHYDE DEHYDROGENASE (rxn38862_c0), EC 1.2.1.3, 1.1.1.70
   H2O + NAD + 2-Oxopropanal → 2 H+ + Pyruvate + NADH  (cytosol)
   Genes: KDHFCO_12640